Metabolic pathways - Thauera humireducens SgZ-1 (part 5 of 8)
KEGG pathway thu01100
Organism: Thauera humireducens SgZ-1 (Prokaryotes > Bacteria > Betaproteobacteria > Thauera)
Genes are placed on KEGG's reference pathway by orthology. The organism may not use every step.

Pantothenate biosynthesis, valine/L-aspartate => pantothenate (module M00119, partly present):
(3) 2-Dehydropantoate <=> (R)-Pantoate. (R)-Pantoate + NADP+ <=> 2-Dehydropantoate + NADPH + H+ (R02472, EC 1.1.1.169). Catalysed by 2-dehydropantoate 2-reductase: AC731_009710.
(4) New starting compound: L-Aspartate <=> beta-Alanine. Reaction R00489. No gene is listed for this step.
(5) (R)-Pantoate + beta-Alanine <=> Pantothenate. ATP + (R)-Pantoate + beta-Alanine <=> AMP + Diphosphate + Pantothenate (R02473, EC 6.3.2.1). Catalysed by pantoate--beta-alanine ligase: AC731_009255.

F420 biosynthesis, archaea (module M00378, partly present):
(1) 5-Amino-6-(1-D-ribitylamino)uracil <=> 5-Amino-5-(4-hydroxybenzyl)-6-(D-ribitylimino)-5,6-dihydrouracil. Reaction R12161. No gene is listed for this step.
(2) 5-Amino-5-(4-hydroxybenzyl)-6-(D-ribitylimino)-5,6-dihydrouracil <=> 7,8-Didemethyl-8-hydroxy-5-deazariboflavin. Reaction R12162. No gene is listed for this step.
(3) New starting compound: (2S)-2-Phospholactate <=> (2S)-Lactyl-2-diphospho-5'-guanosine. (2S)-2-Phospholactate + GTP <=> (2S)-Lactyl-2-diphospho-5'-guanosine + Diphosphate (R09397, EC 2.7.7.68). Catalysed by 2-phospho-L-lactate/phosphoenolpyruvate guanylyltransferase: AC731_008660.
(4) (2S)-Lactyl-2-diphospho-5'-guanosine + 7,8-Didemethyl-8-hydroxy-5-deazariboflavin <=> Coenzyme F420-0. 7,8-Didemethyl-8-hydroxy-5-deazariboflavin + (2S)-Lactyl-2-diphospho-5'-guanosine <=> Coenzyme F420-0 + GMP (R09398, EC 2.7.8.28). Catalysed by LPPG:FO 2-phospho-L-lactate transferase: AC731_008655.
(5) Coenzyme F420-0 <=> Coenzyme F420-1. Coenzyme F420-0 + GTP + L-Glutamate <=> Coenzyme F420-1 + GDP + Orthophosphate (R09399, EC 6.3.2.31). Catalysed by coenzyme F420-0:L-glutamate ligase / coenzyme F420-1:gamma-L-glutamate ligase: AC731_008650.
(6) Coenzyme F420-1 <=> Coenzyme F420. Coenzyme F420-1 + GTP + L-Glutamate <=> Coenzyme F420 + GDP + Orthophosphate (R09400, EC 6.3.2.34). Catalysed by coenzyme F420-0:L-glutamate ligase / coenzyme F420-1:gamma-L-glutamate ligase: AC731_008650.

Assimilatory sulfate reduction, sulfate => H2S (module M00176, partly present):
(1) Sulfate <=> Adenylyl sulfate. ATP + Sulfate <=> Diphosphate + Adenylyl sulfate (R00529, EC 2.7.7.4). Catalysed by bifunctional enzyme CysN/CysC: AC731_008675, AC731_011110; sulfate adenylyltransferase subunit 1: AC731_017345; sulfate adenylyltransferase subunit 2: AC731_008670, AC731_011115, AC731_017350.
(2) Adenylyl sulfate <=> 3'-Phosphoadenylyl sulfate. ATP + Adenylyl sulfate <=> ADP + 3'-Phosphoadenylyl sulfate (R00509, EC 2.7.1.25). Catalysed by bifunctional enzyme CysN/CysC: AC731_008675, AC731_011110.
(3) 3'-Phosphoadenylyl sulfate <=> Sulfite. Thioredoxin + 3'-Phosphoadenylyl sulfate <=> Thioredoxin disulfide + Sulfite + Adenosine 3',5'-bisphosphate (R02021, EC 1.8.4.8). Catalysed by phosphoadenosine phosphosulfate reductase: AC731_017355.
(4) Sulfite <=> Hydrogen sulfide. Hydrogen sulfide + 3 NADP+ + 3 H2O <=> Sulfite + 3 NADPH + 3 H+ (R00858, EC 1.8.1.2). Catalysed by sulfite reductase (NADPH) hemoprotein beta-component: AC731_017365.

Proline metabolism (module M00972, partly present):
(1) L-Ornithine <=> L-Glutamate 5-semialdehyde. L-Ornithine + 2-Oxoglutarate <=> L-Glutamate 5-semialdehyde + L-Glutamate (R00667, EC 2.6.1.13). Catalysed by ornithine--oxo-acid transaminase: AC731_016685.
(2) L-Glutamate 5-semialdehyde <=> (S)-1-Pyrroline-5-carboxylate. L-Glutamate 5-semialdehyde <=> (S)-1-Pyrroline-5-carboxylate + H2O (R03314). Non-enzymatic.
(3) (S)-1-Pyrroline-5-carboxylate <=> L-Proline. L-Proline + NAD+ <=> (S)-1-Pyrroline-5-carboxylate + NADH + H+ (R01248, EC 1.5.1.2). Catalysed by pyrroline-5-carboxylate reductase: AC731_012770. Alternatively: Reaction R01251 (AC731_012770), as in step 4 of module M00015.
(4) L-Proline <=> (S)-1-Pyrroline-5-carboxylate. Reaction R01253 (putA), as in step 1 of module M00970.

CMP-KDO biosynthesis, ribulose-5P => CMP-KDO (module M00063, partly present):
(1) D-Ribulose 5-phosphate <=> D-Arabinose 5-phosphate. D-Arabinose 5-phosphate <=> D-Ribulose 5-phosphate (R01530, EC 5.3.1.13). Catalysed by arabinose-5-phosphate isomerase: AC731_017960.
(2) D-Arabinose 5-phosphate <=> 3-Deoxy-D-manno-octulosonate 8-phosphate. 3-Deoxy-D-manno-octulosonate 8-phosphate + Orthophosphate <=> Phosphoenolpyruvate + D-Arabinose 5-phosphate + H2O (R03254, EC 2.5.1.55). Catalysed by 2-dehydro-3-deoxyphosphooctonate aldolase (KDO 8-P synthase): AC731_007515.
(3) 3-Deoxy-D-manno-octulosonate 8-phosphate <=> 3-Deoxy-D-manno-octulosonate. Reaction R03350. No gene is listed for this step.
(4) 3-Deoxy-D-manno-octulosonate <=> CMP-3-deoxy-D-manno-octulosonate. CTP + 3-Deoxy-D-manno-octulosonate <=> Diphosphate + CMP-3-deoxy-D-manno-octulosonate (R03351, EC 2.7.7.38). Catalysed by 3-deoxy-manno-octulosonate cytidylyltransferase (CMP-KDO synthetase): AC731_007660.

C1-unit interconversion, prokaryotes (module M00140, partly present):
(1) Tetrahydrofolate <=> 5,10-Methylenetetrahydrofolate. Reaction R00945 (glyA), as in step 1 of module M00346.
(2) 5,10-Methylenetetrahydrofolate <=> 5,10-Methenyltetrahydrofolate. 5,10-Methylenetetrahydrofolate + NADP+ <=> 5,10-Methenyltetrahydrofolate + NADPH (R01220, EC 1.5.1.5). Catalysed by methylenetetrahydrofolate dehydrogenase (NADP+) / methenyltetrahydrofolate cyclohydrolase: AC731_001395.
(3) 5,10-Methenyltetrahydrofolate <=> 10-Formyltetrahydrofolate. 5,10-Methenyltetrahydrofolate + H2O <=> 10-Formyltetrahydrofolate + H+ (R01655, EC 3.5.4.9). Catalysed by methylenetetrahydrofolate dehydrogenase (NADP+) / methenyltetrahydrofolate cyclohydrolase: AC731_001395.
(4) 10-Formyltetrahydrofolate <=> Tetrahydrofolate. Reaction R00943. No gene is listed for this step.

Isoleucine biosynthesis, pyruvate => 2-oxobutanoate (module M00535, partly present):
(1) Pyruvate <=> (R)-2-Methylmalate. Reaction R07399. No gene is listed for this step.
(2) (R)-2-Methylmalate <=> 2-Methylmaleate. (R)-2-Methylmalate <=> 2-Methylmaleate + H2O (R03896, EC 4.2.1.35). Catalysed by 3-isopropylmalate/(R)-2-methylmalate dehydratase large subunit: AC731_000705; 3-isopropylmalate/(R)-2-methylmalate dehydratase small subunit: AC731_000715.
(3) 2-Methylmaleate <=> D-erythro-3-Methylmalate. 2-Methylmaleate + H2O <=> D-erythro-3-Methylmalate (R03898, EC 4.2.1.35). Catalysed by 3-isopropylmalate/(R)-2-methylmalate dehydratase large subunit: AC731_000705; 3-isopropylmalate/(R)-2-methylmalate dehydratase small subunit: AC731_000715.
(4) D-erythro-3-Methylmalate <=> 2-Oxobutanoate. 2-Oxobutanoate + CO2 + NADH + H+ <=> D-erythro-3-Methylmalate + NAD+ (R00994, EC 1.1.1.85). Catalysed by 3-isopropylmalate dehydrogenase: AC731_000720.

Methanofuran biosynthesis (module M00935, partly present):
(1) D-Glyceraldehyde 3-phosphate <=> (5-Formylfuran-3-yl)methyl phosphate. (5-Formylfuran-3-yl)methyl phosphate + Orthophosphate + 2 H2O <=> 2 D-Glyceraldehyde 3-phosphate (R10935, EC 4.2.3.153). Catalysed by (5-formylfuran-3-yl)methyl phosphate synthase: AC731_004880.
(2) (5-Formylfuran-3-yl)methyl phosphate <=> [5-(Aminomethyl)furan-3-yl]methyl phosphate. Reaction R11038. No gene is listed for this step.
(3) [5-(Aminomethyl)furan-3-yl]methyl phosphate <=> [5-(Aminomethyl)furan-3-yl]methyl diphosphate. [5-(Aminomethyl)furan-3-yl]methyl phosphate + ATP <=> [5-(Aminomethyl)furan-3-yl]methyl diphosphate + ADP (R11039, EC 2.7.4.31). Catalysed by 5-(aminomethyl)-3-furanmethanol phosphate kinase: AC731_004885.
(4) New starting compound: L-Tyrosine <=> Tyramine. Reaction R00736. No gene is listed for this step.
(5) Tyramine <=> gamma-Glutamyltyramine. Reaction R10902. No gene is listed for this step.
(6) [5-(Aminomethyl)furan-3-yl]methyl diphosphate + gamma-Glutamyltyramine <=> (4-{4-[2-(gamma-L-Glutamylamino)ethyl]phenoxymethyl}furan-2-yl)methanamine. [5-(Aminomethyl)furan-3-yl]methyl diphosphate + gamma-Glutamyltyramine <=> (4-{4-[2-(gamma-L-Glutamylamino)ethyl]phenoxymethyl}furan-2-yl)methanamine + Diphosphate (R11040, EC 2.5.1.131). Catalysed by (4-(4-[2-(gamma-L-glutamylamino)ethyl]phenoxymethyl)furan-2-yl)methanamine synthase: AC731_004890.

Thiamine salvage pathway, HMP/HET => TMP (module M00899, partly present):
(1) 5-(2-Hydroxyethyl)-4-methylthiazole <=> 4-Methyl-5-(2-phosphooxyethyl)thiazole. Reaction R04448. No gene is listed for this step.
(2) New starting compound: 4-Amino-5-hydroxymethyl-2-methylpyrimidine <=> 4-Amino-2-methyl-5-(phosphooxymethyl)pyrimidine. ATP + 4-Amino-5-hydroxymethyl-2-methylpyrimidine <=> ADP + 4-Amino-2-methyl-5-(phosphooxymethyl)pyrimidine (R03471, EC 2.7.1.49). Catalysed by hydroxymethylpyrimidine/phosphomethylpyrimidine kinase: AC731_010935, AC731_012695.
(3) 4-Amino-2-methyl-5-(phosphooxymethyl)pyrimidine <=> 4-Amino-5-hydroxymethyl-2-methylpyrimidine diphosphate. Reaction R04509 (AC731_010935, AC731_012695), as in step 7 of module M00127.
(4) 4-Amino-5-hydroxymethyl-2-methylpyrimidine diphosphate + 4-Methyl-5-(2-phosphooxyethyl)thiazole <=> Thiamin monophosphate. 4-Amino-5-hydroxymethyl-2-methylpyrimidine diphosphate + 4-Methyl-5-(2-phosphooxyethyl)thiazole <=> Diphosphate + Thiamin monophosphate (R03223, EC 2.5.1.3). Catalysed by thiamine-phosphate pyrophosphorylase: AC731_012690.

Serine biosynthesis, glycerate-3P => serine (module M00020, partly present):
(1) 3-Phospho-D-glycerate <=> 3-Phosphonooxypyruvate. Reaction R01513. No gene is listed for this step.
(2) 3-Phosphonooxypyruvate <=> O-Phospho-L-serine. O-Phospho-L-serine + 2-Oxoglutarate <=> 3-Phosphonooxypyruvate + L-Glutamate (R04173, EC 2.6.1.52). Catalysed by phosphoserine aminotransferase: AC731_000835.
(3) O-Phospho-L-serine <=> L-Serine. O-Phospho-L-serine + H2O <=> L-Serine + Orthophosphate (R00582, EC 3.1.3.3). Catalysed by phosphoserine phosphatase: AC731_004455; phosphoserine / homoserine phosphotransferase: thrH.

C10-C20 isoprenoid biosynthesis, bacteria (module M00364, partly present):
(1) Dimethylallyl diphosphate + Isopentenyl diphosphate <=> Geranyl diphosphate. Dimethylallyl diphosphate + Isopentenyl diphosphate <=> Diphosphate + Geranyl diphosphate (R01658, EC 2.5.1.1). Catalysed by farnesyl diphosphate synthase: AC731_002270.
(2) Geranyl diphosphate + Isopentenyl diphosphate <=> trans,trans-Farnesyl diphosphate. Geranyl diphosphate + Isopentenyl diphosphate <=> Diphosphate + trans,trans-Farnesyl diphosphate (R02003, EC 2.5.1.10). Catalysed by farnesyl diphosphate synthase: AC731_002270.
(3) trans,trans-Farnesyl diphosphate + Isopentenyl diphosphate <=> Geranylgeranyl diphosphate. Reaction R02061. No gene is listed for this step.

Methionine degradation (module M00035, partly present):
(1) L-Methionine <=> S-Adenosyl-L-methionine. Orthophosphate + Diphosphate + S-Adenosyl-L-methionine <=> ATP + L-Methionine + H2O (R00177, EC 2.5.1.6). Catalysed by S-adenosylmethionine synthetase: AC731_013405.
(2) S-Adenosyl-L-methionine <=> S-Adenosyl-L-homocysteine. Reaction R04858. No gene is listed for this step.
(3) S-Adenosyl-L-homocysteine <=> L-Homocysteine. S-Adenosyl-L-homocysteine + H2O <=> Adenosine + L-Homocysteine (R00192, EC 3.13.2.1). Catalysed by adenosylhomocysteinase: AC731_013420.
(4) L-Serine + L-Homocysteine <=> L-Cystathionine. Reaction R01290. No gene is listed for this step.

Polyamine biosynthesis, arginine => agmatine => putrescine => spermidine (module M00133, partly present):
(1) L-Arginine <=> Agmatine. L-Arginine <=> Agmatine + CO2 (R00566, EC 4.1.1.19). Catalysed by arginine decarboxylase: AC731_010540.
(2) Agmatine <=> Putrescine. Reaction R01157. No gene is listed for this step.
(3) New starting compound: S-Adenosyl-L-methionine <=> S-Adenosylmethioninamine. Reaction R00178. No gene is listed for this step.
(4) S-Adenosylmethioninamine + Putrescine <=> Spermidine. S-Adenosylmethioninamine + Putrescine <=> 5'-Methylthioadenosine + Spermidine (R01920, EC 2.5.1.16). Catalysed by spermidine synthase: AC731_003785, AC731_005570, AC731_014780.

Propanoyl-CoA metabolism, propanoyl-CoA => succinyl-CoA (module M00741, partly present):
(1) Propanoyl-CoA <=> (S)-Methylmalonyl-CoA. ATP + Propanoyl-CoA + HCO3- <=> ADP + Orthophosphate + (S)-Methylmalonyl-CoA (R01859, EC 6.4.1.3). Catalysed by propionyl-CoA carboxylase alpha subunit: AC731_011850; propionyl-CoA carboxylase beta subunit: AC731_011855.
(2) (S)-Methylmalonyl-CoA <=> (R)-Methylmalonyl-CoA. Reaction R02765. No gene is listed for this step.
(3) (R)-Methylmalonyl-CoA <=> Succinyl-CoA (R00833, EC 5.4.99.2). Catalysed by methylmalonyl-CoA mutase: AC731_011865.

UDP-L-FucNAc biosynthesis, UDP-GlcNAc => UDP-L-FucNAc (module M00923, partly present):
(1) UDP-N-acetyl-alpha-D-glucosamine <=> UDP-2-acetamido-2,6-dideoxy-beta-L-arabino-hexos-4-ulose. UDP-N-acetyl-alpha-D-glucosamine <=> UDP-2-acetamido-2,6-dideoxy-beta-L-arabino-hexos-4-ulose + H2O (R09697, EC 4.2.1.115). Catalysed by UDP-N-acetylglucosamine 4,6-dehydratase: AC731_013180.
(2) UDP-2-acetamido-2,6-dideoxy-beta-L-arabino-hexos-4-ulose <=> UDP-2-acetamido-2,6-dideoxy-beta-L-lyxo-4-hexulose. Reaction R12553. No gene is listed for this step.
(3) UDP-2-acetamido-2,6-dideoxy-beta-L-lyxo-4-hexulose <=> UDP-2-acetamido-2,6-dideoxy-beta-L-talose. Reaction R12552. No gene is listed for this step.
(4) UDP-2-acetamido-2,6-dideoxy-beta-L-talose <=> UDP-N-acetyl-beta-L-fucosamine (R10676, EC 5.1.3.28). Catalysed by UDP-N-acetyl-L-fucosamine synthase: AC731_013185.

GDP-DDmanHep biosynthesis, sedoheptulose-7P => GDP-DDmanHep (module M01028, partly present):
(1) Sedoheptulose 7-phosphate <=> D-glycero-alpha-D-manno-Heptose 7-phosphate (R09769, EC 5.3.1.28). Catalysed by D-sedoheptulose 7-phosphate isomerase: AC731_018460.
(2) D-glycero-alpha-D-manno-Heptose 7-phosphate <=> D-glycero-alpha-D-manno-Heptose 1,7-bisphosphate. Reaction R09770. No gene is listed for this step.
(3) D-glycero-alpha-D-manno-Heptose 1,7-bisphosphate <=> D-glycero-alpha-D-manno-Heptose 1-phosphate. D-glycero-alpha-D-manno-Heptose 1,7-bisphosphate + H2O <=> D-glycero-alpha-D-manno-Heptose 1-phosphate + Orthophosphate (R09771, EC 3.1.3.83). Catalysed by D-glycero-D-manno-heptose 1,7-bisphosphate phosphatase: AC731_017925.
(4) D-glycero-alpha-D-manno-Heptose 1-phosphate <=> GDP-D-glycero-alpha-D-manno-heptose. Reaction R09772. No gene is listed for this step.

UDP-GalNAcA biosynthesis, UDP-GlcNAc => UDP-GalNAcA (module M01036, partly present):
(1) UDP-N-acetyl-alpha-D-glucosamine <=> UDP-N-acetyl-2-amino-2-deoxy-D-glucuronate. UDP-N-acetyl-alpha-D-glucosamine + 2 NAD+ + H2O <=> UDP-N-acetyl-2-amino-2-deoxy-D-glucuronate + 2 NADH + 2 H+ (R00421, EC 1.1.1.136). Catalysed by UDP-N-acetyl-D-glucosamine/UDP-N-acetyl-D-galactosamine dehydrogenase: AC731_010470.
(2) UDP-N-acetyl-2-amino-2-deoxy-D-glucuronate <=> UDP-N-acetyl-D-galactosaminuronic acid. Reaction R08706. No gene is listed for this step.
(3) From the substrate of step 1: UDP-N-acetyl-alpha-D-glucosamine <=> UDP-N-acetyl-D-galactosamine. Reaction R00418. No gene is listed for this step.
(4) UDP-N-acetyl-D-galactosamine <=> UDP-N-acetyl-D-galactosaminuronic acid. UDP-N-acetyl-D-galactosamine + 2 NAD+ + H2O <=> UDP-N-acetyl-D-galactosaminuronic acid + 2 NADH + 2 H+ (R06894, EC 1.1.1.-). Catalysed by UDP-N-acetyl-D-glucosamine/UDP-N-acetyl-D-galactosamine dehydrogenase: AC731_010470.

Dimethylsulfoniopropionate (DMSP) degradation, demethylation pathway, DMSP => methanethiol (module M00990, partly present):
(1) S,S-Dimethyl-beta-propiothetin <=> 3-(Methylthio)propanoate. Reaction R10333. No gene is listed for this step.
(2) 3-(Methylthio)propanoate <=> 3-(Methylthio)propanoyl-CoA. ATP + 3-(Methylthio)propanoate + CoA <=> AMP + Diphosphate + 3-(Methylthio)propanoyl-CoA (R10820, EC 6.2.1.44). Catalysed by 3-(methylthio)propionyl---CoA ligase: AC731_012175.
(3) 3-(Methylthio)propanoyl-CoA <=> 3-(Methylthio)acryloyl-CoA. 3-(Methylthio)propanoyl-CoA + Acceptor <=> 3-(Methylthio)acryloyl-CoA + Reduced acceptor (R11130, EC 1.3.99.41). Catalysed by 3-(methylsulfanyl)propanoyl-CoA dehydrogenase: AC731_004610.
(4) 3-(Methylthio)acryloyl-CoA <=> Methanethiol + Acetaldehyde. Reaction R10936. No gene is listed for this step.

UDP-QuiNAc biosynthesis, UDP-GlcNAc => UDP-QuiNAc (module M01009, partly present):
(1) UDP-N-acetyl-alpha-D-glucosamine <=> UDP-2-acetamido-4-dehydro-2,6-dideoxyglucose. Reaction R10266. No gene is listed for this step.
(2) UDP-2-acetamido-4-dehydro-2,6-dideoxyglucose <=> UDP-2-acetamido-2,6-dideoxy-alpha-D-glucose. UDP-2-acetamido-4-dehydro-2,6-dideoxyglucose + NADPH + H+ <=> UDP-2-acetamido-2,6-dideoxy-alpha-D-glucose + NADP+ (R12556, EC 1.1.1.426). Catalysed by UDP-N-acetyl-alpha-D-quinovosamine dehydrogenase: AC731_013190. Alternatively: UDP-2-acetamido-4-dehydro-2,6-dideoxyglucose + NADH + H+ <=> UDP-2-acetamido-2,6-dideoxy-alpha-D-glucose + NAD+ (R12760, EC 1.1.1.426). Catalysed by UDP-N-acetyl-alpha-D-quinovosamine dehydrogenase: AC731_013190.

UDP-MurNAc biosynthesis, anhMurNAc => UDP-MurNAc (module M00996, partly present):
(1) 1,6-Anhydro-N-acetyl-beta-muramate <=> N-Acetylmuramic acid 6-phosphate. Reaction R12755. No gene is listed for this step.
(2) N-Acetylmuramic acid 6-phosphate <=> N-Acetylmuramate. Reaction R11785. No gene is listed for this step.
(3) N-Acetylmuramate <=> N-Acetylmuramic acid alpha-1-phosphate. N-Acetylmuramate + ATP <=> N-Acetylmuramic acid alpha-1-phosphate + ADP (R11024, EC 2.7.1.221). Catalysed by N-acetylmuramate 1-kinase: AC731_010160.
(4) N-Acetylmuramic acid alpha-1-phosphate <=> UDP-N-acetylmuramate. N-Acetylmuramic acid alpha-1-phosphate + UTP <=> UDP-N-acetylmuramate + Diphosphate (R11025, EC 2.7.7.99). Catalysed by N-acetyl-alpha-D-muramate 1-phosphate uridylyltransferase: AC731_010165.

Further reactions:
- (25R)-3alpha,7alpha,12alpha-Trihydroxy-5beta-cholestan-26-oyl-CoA <=> (25S)-3alpha,7alpha,12alpha-Trihydroxy-5beta-cholestan-26-oyl-CoA (R08734, EC 5.1.99.4). Catalysed by alpha-methylacyl-CoA racemase: AC731_008135, AC731_011725.
- (25R)-3alpha,7alpha-Dihydroxy-5beta-cholestanoyl-CoA <=> (25S)-3alpha,7alpha-Dihydroxy-5beta-cholestanoyl-CoA (R08739, EC 5.1.99.4). Catalysed by alpha-methylacyl-CoA racemase: AC731_008135, AC731_011725.
- 3-Hydroxypropionyl-CoA <=> Propenoyl-CoA. 3-Hydroxypropionyl-CoA <=> Propenoyl-CoA + H2O (R03045, EC 4.2.1.17). Catalysed by enoyl-CoA hydratase: AC731_008815, AC731_017945; 3-hydroxyacyl-CoA dehydrogenase / enoyl-CoA hydratase / 3-hydroxybutyryl-CoA epimerase: AC731_008120, AC731_017405.
- Propenoyl-CoA <=> Propanoyl-CoA. Propanoyl-CoA + NADP+ <=> Propenoyl-CoA + NADPH + H+ (R00919, EC 1.3.1.-). Catalysed by acrylyl-CoA reductase (NADPH): AC731_010425, AC731_010810.
- 3-Oxo-OPC8-CoA <=> OPC6-CoA. OPC6-CoA + Acetyl-CoA <=> CoA + 3-Oxo-OPC8-CoA (R07891, EC 2.3.1.16). Catalysed by acetyl-CoA acyltransferase: AC731_008310, AC731_008475, AC731_017425, AC731_017845.
- 3-Oxo-OPC6-CoA <=> OPC4-CoA. OPC4-CoA + Acetyl-CoA <=> CoA + 3-Oxo-OPC6-CoA (R07895, EC 2.3.1.16). Catalysed by acetyl-CoA acyltransferase: AC731_008310, AC731_008475, AC731_017425, AC731_017845.
- 3-Oxo-OPC4-CoA <=> (+)-7-Isojasmonic acid CoA. (+)-7-Isojasmonic acid CoA + Acetyl-CoA <=> CoA + 3-Oxo-OPC4-CoA (R07899, EC 2.3.1.16). Catalysed by acetyl-CoA acyltransferase: AC731_008310, AC731_008475, AC731_017425, AC731_017845.
- Acetoacetyl-CoA <=> (R)-3-Hydroxybutanoyl-CoA. (R)-3-Hydroxybutanoyl-CoA + NADP+ <=> Acetoacetyl-CoA + NADPH + H+ (R01977, EC 1.1.1.36). Catalysed by acetoacetyl-CoA reductase: AC731_000590, AC731_000595.
- (R)-3-Hydroxybutanoyl-CoA <=> Crotonoyl-CoA. (R)-3-Hydroxybutanoyl-CoA <=> Crotonoyl-CoA + H2O (R03027, EC 4.2.1.55). Catalysed by 3-hydroxybutyryl-CoA dehydratase: AC731_010495.
- 2-Oxoglutarate <=> L-Glutamate. L-Glutamate + NADP+ + H2O <=> 2-Oxoglutarate + Ammonia + NADPH + H+ (R00248, EC 1.4.1.13, 1.4.1.3, 1.4.1.4). Catalysed by glutamate dehydrogenase (NAD(P)+): AC731_017035; glutamate dehydrogenase (NADP+): AC731_013715; glutamate synthase (NADPH) large chain: AC731_017585; glutamate synthase (NADPH) small chain: gltD (AC731_017590).
- 5'-Methylthioadenosine <=> S-Methyl-5-thio-D-ribose 1-phosphate. 5'-Methylthioadenosine + Orthophosphate <=> Adenine + S-Methyl-5-thio-D-ribose 1-phosphate (R01402, EC 2.4.2.28). Catalysed by purine-nucleoside/S-methyl-5'-thioadenosine phosphorylase / adenosine deaminase: AC731_000575.
- S-Methyl-5-thio-D-ribose 1-phosphate <=> S-Methyl-5-thio-D-ribulose 1-phosphate (R04420, EC 5.3.1.23). Catalysed by methylthioribose-1-phosphate isomerase: AC731_011360.
- 4-Methylthio-2-oxobutanoic acid <=> L-Methionine. 4-Methylthio-2-oxobutanoic acid + L-Glutamate <=> L-Methionine + 2-Oxoglutarate (R07396, EC 2.6.1.57). Catalysed by aromatic-amino-acid transaminase: AC731_006860.
- Geranylgeranyl diphosphate <=> Prephytoene diphosphate. 2 Geranylgeranyl diphosphate <=> Diphosphate + Prephytoene diphosphate (R02065, EC 2.5.1.32). Catalysed by 15-cis-phytoene synthase: AC731_005005.
- Prephytoene diphosphate <=> 15-cis-Phytoene. Prephytoene diphosphate <=> Diphosphate + 15-cis-Phytoene (R04218, EC 2.5.1.32). Catalysed by 15-cis-phytoene synthase: AC731_005005.
- trans-Anhydromevalonate 5-phosphate <=> Isopentenyl phosphate. trans-Anhydromevalonate 5-phosphate <=> Isopentenyl phosphate + CO2 (R12895, EC 4.1.1.126). Catalysed by flavin prenyltransferase: AC731_013680.
- 5-Oxopentanoate <=> Glutarate. 5-Oxopentanoate + NAD+ + H2O <=> Glutarate + NADH + H+ (R02401, EC 1.2.1.20). Catalysed by succinate-semialdehyde dehydrogenase / glutarate-semialdehyde dehydrogenase: gabD (AC731_009755).
- L-2-Aminoadipate <=> 2-Oxoadipate. L-2-Aminoadipate + 2-Oxoglutarate <=> 2-Oxoadipate + L-Glutamate (R01939, EC 2.6.1.39). Catalysed by 2-aminoadipate transaminase: AC731_005740.
- Precorrin 2 <=> Precorrin 3A. S-Adenosyl-L-methionine + Precorrin 2 <=> S-Adenosyl-L-homocysteine + Precorrin 3A + H+ (R03948, EC 2.1.1.130). Catalysed by precorrin-2/cobalt-factor-2 C20-methyltransferase: AC731_014290.
- Precorrin 4 <=> Precorrin 5. S-Adenosyl-L-methionine + Precorrin 4 <=> S-Adenosyl-L-homocysteine + Precorrin 5 (R05181, EC 2.1.1.133). Catalysed by precorrin-4/cobalt-precorrin-4 C11-methyltransferase: AC731_014265.
- Precorrin 6Y <=> Precorrin 8X. 2 S-Adenosyl-L-methionine + Precorrin 6Y <=> 2 S-Adenosyl-L-homocysteine + Precorrin 8X + CO2 (R05149, EC 2.1.1.132). Catalysed by precorrin-6B C5,15-methyltransferase / cobalt-precorrin-6B C5,C15-methyltransferase: AC731_014285.
- Precorrin 8X <=> Hydrogenobyrinate (R05177, EC 5.4.99.61). Catalysed by precorrin-8X/cobalt-precorrin-8 methylmutase: AC731_014275.
- Hydrogenobyrinate <=> Hydrogenobyrinate a,c diamide. Hydrogenobyrinate + 2 L-Glutamine + 2 ATP + 2 H2O <=> Hydrogenobyrinate a,c diamide + 2 Orthophosphate + 2 L-Glutamate + 2 ADP (R05224, EC 6.3.5.9). Catalysed by cobyrinic acid a,c-diamide synthase: AC731_013035.
- Hydrogenobyrinate a,c diamide <=> Cob(II)yrinate a,c diamide. Hydrogenobyrinate a,c diamide + Cobalt ion + ATP + H2O <=> Cob(II)yrinate a,c diamide + Orthophosphate + ADP + H+ (R05227, EC 6.6.1.2). Catalysed by cobaltochelatase CobS: AC731_016180; cobaltochelatase CobT: AC731_016175.
- D-Ribulose 1,5-bisphosphate <=> 2-Phosphoglycolate + 3-Phospho-D-glycerate. D-Ribulose 1,5-bisphosphate + Oxygen <=> 3-Phospho-D-glycerate + 2-Phosphoglycolate (R03140, EC 4.1.1.39). Catalysed by ribulose-bisphosphate carboxylase large chain: rbcL; ribulose-bisphosphate carboxylase small chain: AC731_010055.
- 2-Phosphoglycolate <=> Glycolate. 2-Phosphoglycolate + H2O <=> Glycolate + Orthophosphate (R01334, EC 3.1.3.18). Catalysed by phosphoglycolate phosphatase: AC731_006835, AC731_018180.
- Glycolate + Oxygen <=> Glyoxylate + Hydrogen peroxide (R00475, EC 1.1.3.15). Catalysed by glycolate dehydrogenase FAD-linked subunit: AC731_004245; glycolate dehydrogenase FAD-binding subunit: glcE (AC731_004250); glycolate dehydrogenase iron-sulfur subunit: glcF (AC731_004255).
- Glyoxylate + L-Glutamate <=> 2-Oxoglutarate + Glycine. Glycine + 2-Oxoglutarate <=> Glyoxylate + L-Glutamate (R00372, EC 2.6.1.-). Catalysed by 2-aminoadipate transaminase: AC731_005740.
- Glyoxylate <=> Glycine. L-Alanine + Glyoxylate <=> Pyruvate + Glycine (R00369, EC 2.6.1.-). Catalysed by 2-aminoadipate transaminase: AC731_005740.
- Uridine <=> alpha-D-Ribose 1-phosphate. Uridine + Orthophosphate <=> Uracil + alpha-D-Ribose 1-phosphate (R01876, EC 2.4.2.2). Catalysed by purine/pyrimidine-nucleoside phosphorylase: AC731_003890.
- D-Ribulose 1-phosphate <=> Glycerone phosphate. D-Ribulose 1-phosphate <=> Glycerone phosphate + Glycolaldehyde (R12696, EC 4.1.2.17). Catalysed by L-fuculose-phosphate aldolase: AC731_011365.
- 1,4-Dihydroxy-2-naphthoate + all-trans-Polyprenyl diphosphate <=> Demethylmenaquinol. all-trans-Polyprenyl diphosphate + 1,4-Dihydroxy-2-naphthoate <=> Demethylmenaquinol + Diphosphate + CO2 (R10757, EC 2.5.1.74). Catalysed by 1,4-dihydroxy-2-naphthoate polyprenyltransferase: AC731_013300.
- Demethylmenaquinol <=> Menaquinol. Demethylmenaquinol + S-Adenosyl-L-methionine <=> Menaquinol + S-Adenosyl-L-homocysteine (R09736, EC 2.1.1.163). Catalysed by demethylmenaquinone methyltransferase / 2-methoxy-6-polyprenyl-1,4-benzoquinol methylase: AC731_014045.
- 2-(1,2-Epoxy-1,2-dihydrophenyl)acetyl-CoA <=> 2-Oxepin-2(3H)-ylideneacetyl-CoA (R09837, EC 5.3.3.18). Catalysed by 2-(1,2-epoxy-1,2-dihydrophenyl)acetyl-CoA isomerase: AC731_017460, AC731_017835.
- 3-Oxo-5,6-dehydrosuberyl-CoA <=> 5-Carboxy-2-pentenoyl-CoA. 3-Oxo-5,6-dehydrosuberyl-CoA + CoA <=> 5-Carboxy-2-pentenoyl-CoA + Acetyl-CoA (R09839, EC 2.3.1.223). Catalysed by 2-(1,2-epoxy-1,2-dihydrophenyl)acetyl-CoA isomerase: AC731_017460, AC731_017835.
- 5-Carboxy-2-pentenoyl-CoA <=> (3S)-3-Hydroxyadipyl-CoA. 5-Carboxy-2-pentenoyl-CoA + H2O <=> (3S)-3-Hydroxyadipyl-CoA (R06942, EC 4.2.1.17). Catalysed by enoyl-CoA hydratase: AC731_008815, AC731_017945; 3-hydroxyacyl-CoA dehydrogenase / enoyl-CoA hydratase / 3-hydroxybutyryl-CoA epimerase: AC731_008120, AC731_017405.
- (3S)-3-Hydroxyadipyl-CoA <=> 3-Oxoadipyl-CoA. (3S)-3-Hydroxyadipyl-CoA + NAD+ <=> 3-Oxoadipyl-CoA + NADH + H+ (R06941, EC 1.1.1.157, 1.1.1.35). Catalysed by 3-hydroxybutyryl-CoA dehydrogenase: AC731_000650; 3-hydroxyacyl-CoA dehydrogenase / enoyl-CoA hydratase / 3-hydroxybutyryl-CoA epimerase: AC731_008120, AC731_017405.
- 3-Oxoadipyl-CoA <=> Succinyl-CoA. Succinyl-CoA + Acetyl-CoA <=> CoA + 3-Oxoadipyl-CoA (R00829, EC 2.3.1.16). Catalysed by acetyl-CoA acyltransferase: AC731_008310, AC731_008475, AC731_017425, AC731_017845.
- Coproporphyrin III <=> Fe-coproporphyrin III. Fe-coproporphyrin III + 2 H+ <=> Coproporphyrin III + Fe2+ (R11329, EC 4.99.1.9). Catalysed by protoporphyrin/coproporphyrin ferrochelatase: AC731_001980.
- Pyruvate <=> L-Alanine. L-Alanine + 2-Oxoglutarate <=> Pyruvate + L-Glutamate (R00258, EC 2.6.1.2). Catalysed by alanine-synthesizing transaminase: AC731_006145.
- CO2 <=> Formylmethanofuran. Formylmethanofuran + 2 Oxidized ferredoxin + H2O <=> Methanofuran + 2 Reduced ferredoxin + CO2 + 2 H+ (R03015, EC 1.2.7.12). Catalysed by formylmethanofuran dehydrogenase subunit A: AC731_004910; formylmethanofuran dehydrogenase subunit B: AC731_004905; formylmethanofuran dehydrogenase subunit C: AC731_004920.
- Formylmethanofuran <=> 5-Formyl-5,6,7,8-tetrahydromethanopterin. Formylmethanofuran + 5,6,7,8-Tetrahydromethanopterin <=> Methanofuran + 5-Formyl-5,6,7,8-tetrahydromethanopterin (R03390, EC 2.3.1.101). Catalysed by formylmethanofuran--tetrahydromethanopterin N-formyltransferase: AC731_004915.
- 5-Formyl-5,6,7,8-tetrahydromethanopterin <=> 5,10-Methenyltetrahydromethanopterin. 5,10-Methenyltetrahydromethanopterin + H2O <=> 5-Formyl-5,6,7,8-tetrahydromethanopterin + H+ (R03464, EC 3.5.4.27). Catalysed by methenyltetrahydromethanopterin cyclohydrolase: AC731_004845.
- Anthraniloyl-CoA <=> 2-Methylquinolin-4-ol. Anthraniloyl-CoA + 2 Malonyl-CoA <=> 2-Methylquinolin-4-ol + 3 CO2 + 3 CoA (R12049, EC 2.3.1.-). Catalysed by acyl carrier protein: AC731_006790, AC731_019040.
- Indoleglycerol phosphate <=> Indole. Indoleglycerol phosphate <=> Indole + D-Glyceraldehyde 3-phosphate (R02340, EC 4.2.1.20). Catalysed by tryptophan synthase alpha chain: AC731_000755; tryptophan synthase beta chain: AC731_000750; tryptophan synthase beta chain: AC731_012515.
- L-2-Amino-6-oxoheptanedioate <=> meso-2,6-Diaminoheptanedioate. meso-2,6-Diaminoheptanedioate + NADP+ + H2O <=> L-2-Amino-6-oxoheptanedioate + Ammonia + NADPH + H+ (R02755, EC 1.4.1.16). Catalysed by diaminopimelate dehydrogenase: AC731_001535.
- Acetate <=> Acetyl-CoA. ATP + Acetate + CoA <=> AMP + Diphosphate + Acetyl-CoA (R00235, EC 6.2.1.1). Catalysed by acetyl-CoA synthetase: AC731_003990, AC731_018930, AC731_019020.
- 2-Aminomuconate semialdehyde <=> 2-Aminomuconate. 2-Aminomuconate semialdehyde + NAD+ + H2O <=> 2-Aminomuconate + H+ + NADH (R03889, EC 1.2.1.32). Catalysed by aminomuconate-semialdehyde/2-hydroxymuconate-6-semialdehyde dehydrogenase: AC731_001805.
- CO2 <=> CO. CO + H2O + 2 Oxidized ferredoxin <=> CO2 + 2 Reduced ferredoxin + 2 H+ (R07157, EC 1.2.7.4). Catalysed by anaerobic carbon-monoxide dehydrogenase iron sulfur subunit: AC731_009580.
- 5,10-Methylenetetrahydrofolate <=> 5-Methyltetrahydrofolate. 5-Methyltetrahydrofolate + NAD+ <=> 5,10-Methylenetetrahydrofolate + NADH + H+ (R07168, EC 1.5.1.54). Catalysed by methylenetetrahydrofolate reductase (NADH): AC731_013430.
- Thiamin monophosphate <=> Thiamine. Thiamin monophosphate + H2O <=> Thiamine + Orthophosphate (R02135, EC 3.1.3.100). Catalysed by ribosome biogenesis GTPase / thiamine phosphate phosphatase: AC731_003150.
- 3-Ureidopropionate <=> beta-Alanine. 3-Ureidopropionate + H2O <=> beta-Alanine + CO2 + Ammonia (R00905, EC 3.5.1.6). Catalysed by beta-ureidopropionase: AC731_014705; beta-ureidopropionase / N-carbamoyl-L-amino-acid hydrolase: AC731_001665.
- (R)-3-Ureidoisobutyrate <=> (R)-3-Amino-2-methylpropanoate. (R)-3-Ureidoisobutyrate + H2O <=> (R)-3-Amino-2-methylpropanoate + CO2 + Ammonia (R04666, EC 3.5.1.6). Catalysed by beta-ureidopropionase: AC731_014705; beta-ureidopropionase / N-carbamoyl-L-amino-acid hydrolase: AC731_001665.
- N-Formimino-L-glutamate <=> L-Glutamate. N-Formimino-L-glutamate + H2O <=> L-Glutamate + Formamide (R02285, EC 3.5.3.8). Catalysed by formiminoglutamase: AC731_008155.
- L-Threonine <=> 2-Oxobutanoate. L-Threonine <=> 2-Oxobutanoate + Ammonia (R00996, EC 4.3.1.19). Catalysed by threonine dehydratase: AC731_016610.
- 7,8-Dihydroneopterin 3'-triphosphate <=> 6-Pyruvoyltetrahydropterin. 7,8-Dihydroneopterin 3'-triphosphate <=> 6-Pyruvoyltetrahydropterin + Triphosphate (R04286, EC 4.2.3.12). Catalysed by 6-pyruvoyltetrahydropterin/6-carboxytetrahydropterin synthase: AC731_009075.
- Ammonia <=> L-Glutamine. ATP + L-Glutamate + Ammonia <=> ADP + Orthophosphate + L-Glutamine (R00253, EC 6.3.1.2). Catalysed by glutamine synthetase: glnA (AC731_012485).
- (2R)-3-Sulfolactate <=> 3-Sulfopyruvate. (2R)-3-Sulfolactate + NAD+ <=> 3-Sulfopyruvate + NADH + H+ (R07136, EC 1.1.1.37). Catalysed by malate dehydrogenase: AC731_003285.
